# Metabolic pathways - Haemophilus influenzae 86-028NP (nontypeable) (part 2 of 5)
KEGG pathway hit01100
Organism: Haemophilus influenzae 86-028NP (nontypeable) (Prokaryotes > Bacteria > other Gammaproteobacteria > Haemophilus)
Genes are placed on KEGG's reference pathway by orthology. The organism may not use every step.

Deoxyribonucleotide biosynthesis, ADP/GDP/CDP/UDP => dATP/dGTP/dCTP/dUTP (module M00053, complete in this genome)
3) New starting compound: GDP <=> dGDP. dGDP + Thioredoxin disulfide + H2O <=> GDP + Thioredoxin (R02019, EC 1.17.4.1). Catalysed by ribonucleoside-diphosphate reductase alpha chain: nrdA; ribonucleoside-diphosphate reductase beta chain: nrdB.
4) dGDP <=> dGTP. ATP + dGDP <=> ADP + dGTP (R01857, EC 2.7.4.6). Catalysed by nucleoside-diphosphate kinase: ndk.
5) New starting compound: CDP <=> dCDP. dCDP + Thioredoxin disulfide + H2O <=> Thioredoxin + CDP (R02024, EC 1.17.4.1). Catalysed by ribonucleoside-diphosphate reductase alpha chain: nrdA; ribonucleoside-diphosphate reductase beta chain: nrdB.
6) dCDP <=> dCTP. ATP + dCDP <=> ADP + dCTP (R02326, EC 2.7.4.6). Catalysed by nucleoside-diphosphate kinase: ndk.
7) New starting compound: UDP <=> dUDP. dUDP + Thioredoxin disulfide + H2O <=> Thioredoxin + UDP (R02018, EC 1.17.4.1). Catalysed by ribonucleoside-diphosphate reductase alpha chain: nrdA; ribonucleoside-diphosphate reductase beta chain: nrdB.
8) dUDP <=> dUTP. ATP + dUDP <=> ADP + dUTP (R02331, EC 2.7.4.6). Catalysed by nucleoside-diphosphate kinase: ndk.

Gluconeogenesis, oxaloacetate => fructose-6P (module M00003, complete in this genome)
1) Oxaloacetate <=> Phosphoenolpyruvate. ATP + Oxaloacetate <=> ADP + Phosphoenolpyruvate + CO2 (R00341, EC 4.1.1.49). Catalysed by phosphoenolpyruvate carboxykinase (ATP): pckA (NTHI0973).
2) Phosphoenolpyruvate <=> 2-Phospho-D-glycerate. 2-Phospho-D-glycerate <=> Phosphoenolpyruvate + H2O (R00658, EC 4.2.1.11). Catalysed by enolase 1/2/3: eno (NTHI1103).
3) 2-Phospho-D-glycerate <=> 3-Phospho-D-glycerate (R01518, EC 5.4.2.11). Catalysed by 2,3-bisphosphoglycerate-dependent phosphoglycerate mutase: gpmA (NTHI0916).
4) 3-Phospho-D-glycerate <=> 3-Phospho-D-glyceroyl phosphate. ATP + 3-Phospho-D-glycerate <=> ADP + 3-Phospho-D-glyceroyl phosphate (R01512, EC 2.7.2.3). Catalysed by phosphoglycerate kinase: pgk (NTHI0651).
5) 3-Phospho-D-glyceroyl phosphate <=> D-Glyceraldehyde 3-phosphate. D-Glyceraldehyde 3-phosphate + Orthophosphate + NAD+ <=> 3-Phospho-D-glyceroyl phosphate + NADH + H+ (R01061, EC 1.2.1.12). Catalysed by glyceraldehyde 3-phosphate dehydrogenase (phosphorylating): gapA (NTHI0001).
6) D-Glyceraldehyde 3-phosphate <=> Glycerone phosphate (R01015, EC 5.3.1.1). Catalysed by triosephosphate isomerase (TIM): tpiA (NTHI0800).
7) Glycerone phosphate + D-Glyceraldehyde 3-phosphate <=> D-Fructose 1,6-bisphosphate. D-Fructose 1,6-bisphosphate <=> Glycerone phosphate + D-Glyceraldehyde 3-phosphate (R01068, EC 4.1.2.13). Catalysed by fructose-bisphosphate aldolase, class II: fba (NTHI0650).
8) D-Fructose 1,6-bisphosphate <=> D-Fructose 6-phosphate. D-Fructose 1,6-bisphosphate + H2O <=> D-Fructose 6-phosphate + Orthophosphate (R00762, EC 3.1.3.11). Catalysed by fructose-1,6-bisphosphatase II: glpX (NTHI0789); fructose-1,6-bisphosphatase I: fbp (NTHI1394).

PreQ1 biosynthesis, GTP => 7-Aminomethyl-7-deazaguanine (module M00988, complete in this genome)
1) GTP <=> Formamidopyrimidine nucleoside triphosphate. Reaction R00428 (folE), as in step 1 of module M00126.
2) Formamidopyrimidine nucleoside triphosphate <=> 2,5-Diaminopyrimidine nucleoside triphosphate. Reaction R05046 (folE), as in step 2 of module M00126.
3) 2,5-Diaminopyrimidine nucleoside triphosphate <=> 2,5-Diamino-6-(5'-triphosphoryl-3',4'-trihydroxy-2'-oxopentyl)-amino-4-oxopyrimidine. Reaction R05048 (folE), as in step 3 of module M00126.
4) 2,5-Diamino-6-(5'-triphosphoryl-3',4'-trihydroxy-2'-oxopentyl)-amino-4-oxopyrimidine <=> 7,8-Dihydroneopterin 3'-triphosphate. Reaction R04639 (folE), as in step 4 of module M00126.
5) 7,8-Dihydroneopterin 3'-triphosphate <=> 6-Carboxy-5,6,7,8-tetrahydropterin. 7,8-Dihydroneopterin 3'-triphosphate + H2O <=> 6-Carboxy-5,6,7,8-tetrahydropterin + Acetaldehyde + Triphosphate (R09959, EC 4.1.2.50). Catalysed by 6-pyruvoyltetrahydropterin/6-carboxytetrahydropterin synthase: NTHI1361.
6) 6-Carboxy-5,6,7,8-tetrahydropterin <=> 7-Carboxy-7-carbaguanine. 6-Carboxy-5,6,7,8-tetrahydropterin <=> 7-Carboxy-7-carbaguanine + Ammonia (R10002, EC 4.3.99.3). Catalysed by 7-carboxy-7-deazaguanine synthase: NTHI1360.
7) 7-Carboxy-7-carbaguanine <=> 7-Cyano-7-carbaguanine. 2 ATP + Ammonia + 7-Carboxy-7-carbaguanine <=> 2 AMP + 2 Diphosphate + 7-Cyano-7-carbaguanine (R09978, EC 6.3.4.20). Catalysed by 7-cyano-7-deazaguanine synthase: NTHI1362.
8) 7-Cyano-7-carbaguanine <=> 7-Aminomethyl-7-carbaguanine. 7-Aminomethyl-7-carbaguanine + 2 NADP+ <=> 7-Cyano-7-carbaguanine + 2 NADPH + 2 H+ (R07605, EC 1.7.1.13). Catalysed by 7-cyano-7-deazaguanine reductase: NTHI1832.

Shikimate pathway, phosphoenolpyruvate + erythrose-4P => chorismate (module M00022, complete in this genome)
1) Phosphoenolpyruvate + D-Erythrose 4-phosphate <=> 2-Dehydro-3-deoxy-D-arabino-heptonate 7-phosphate. Phosphoenolpyruvate + D-Erythrose 4-phosphate + H2O <=> 2-Dehydro-3-deoxy-D-arabino-heptonate 7-phosphate + Orthophosphate (R01826, EC 2.5.1.54). Catalysed by 3-deoxy-7-phosphoheptulonate synthase: aroG (NTHI1587).
2) 2-Dehydro-3-deoxy-D-arabino-heptonate 7-phosphate <=> 3-Dehydroquinate. 2-Dehydro-3-deoxy-D-arabino-heptonate 7-phosphate <=> 3-Dehydroquinate + Orthophosphate (R03083, EC 4.2.3.4). Catalysed by 3-dehydroquinate synthase: aroB (NTHI0306).
3) 3-Dehydroquinate <=> 3-Dehydroshikimate. 3-Dehydroquinate <=> 3-Dehydroshikimate + H2O (R03084, EC 4.2.1.10). Catalysed by 3-dehydroquinate dehydratase II: aroQ (NTHI1143).
4) 3-Dehydroshikimate <=> Shikimate. Shikimate + NADP+ <=> 3-Dehydroshikimate + NADPH + H+ (R02413, EC 1.1.1.25). Catalysed by shikimate dehydrogenase: aroE (NTHI0776), NTHI0862.
5) Shikimate <=> Shikimate 3-phosphate. ATP + Shikimate <=> ADP + Shikimate 3-phosphate (R02412, EC 2.7.1.71). Catalysed by shikimate kinase: aroK (NTHI0305).
6) Shikimate 3-phosphate <=> 5-O-(1-Carboxyvinyl)-3-phosphoshikimate. Phosphoenolpyruvate + Shikimate 3-phosphate <=> Orthophosphate + 5-O-(1-Carboxyvinyl)-3-phosphoshikimate (R03460, EC 2.5.1.19). Catalysed by 3-phosphoshikimate 1-carboxyvinyltransferase: aroA (NTHI1462).
7) 5-O-(1-Carboxyvinyl)-3-phosphoshikimate <=> Chorismate. 5-O-(1-Carboxyvinyl)-3-phosphoshikimate <=> Chorismate + Orthophosphate (R01714, EC 4.2.3.5). Catalysed by chorismate synthase: aroC (NTHI0292).

UDP-MurNAc biosynthesis, Fru-6P => UDP-MurNAc (module M00995, complete in this genome)
1) D-Fructose 6-phosphate <=> D-Glucosamine 6-phosphate. L-Glutamine + D-Fructose 6-phosphate <=> L-Glutamate + D-Glucosamine 6-phosphate (R00768, EC 2.6.1.16). Catalysed by glutamine---fructose-6-phosphate transaminase (isomerizing): glmS (NTHI0553).
2) D-Glucosamine 6-phosphate <=> alpha-D-Glucosamine 1-phosphate. alpha-D-Glucosamine 1-phosphate <=> D-Glucosamine 6-phosphate (R02060, EC 5.4.2.10). Catalysed by phosphoglucosamine mutase: mrsA (NTHI1664).
3) alpha-D-Glucosamine 1-phosphate <=> N-Acetyl-alpha-D-glucosamine 1-phosphate. Acetyl-CoA + alpha-D-Glucosamine 1-phosphate <=> CoA + N-Acetyl-alpha-D-glucosamine 1-phosphate (R05332, EC 2.3.1.157). Catalysed by bifunctional UDP-N-acetylglucosamine pyrophosphorylase / glucosamine-1-phosphate N-acetyltransferase: glmU (NTHI0762).
4) N-Acetyl-alpha-D-glucosamine 1-phosphate <=> UDP-N-acetyl-alpha-D-glucosamine. UTP + N-Acetyl-alpha-D-glucosamine 1-phosphate <=> Diphosphate + UDP-N-acetyl-alpha-D-glucosamine (R00416, EC 2.7.7.23). Catalysed by bifunctional UDP-N-acetylglucosamine pyrophosphorylase / glucosamine-1-phosphate N-acetyltransferase: glmU.
5) UDP-N-acetyl-alpha-D-glucosamine <=> UDP-N-acetyl-3-(1-carboxyvinyl)-D-glucosamine. Phosphoenolpyruvate + UDP-N-acetyl-alpha-D-glucosamine <=> UDP-N-acetyl-3-(1-carboxyvinyl)-D-glucosamine + Orthophosphate (R00660, EC 2.5.1.7). Catalysed by UDP-N-acetylglucosamine 1-carboxyvinyltransferase: murA (NTHI1244).
6) UDP-N-acetyl-3-(1-carboxyvinyl)-D-glucosamine <=> UDP-N-acetylmuramate. UDP-N-acetylmuramate + NAD+ <=> UDP-N-acetyl-3-(1-carboxyvinyl)-D-glucosamine + NADH + H+ (R03191, EC 1.3.1.98). Catalysed by UDP-N-acetylmuramate dehydrogenase: murB (NTHI0375). Alternatively: UDP-N-acetylmuramate + NADP+ <=> UDP-N-acetyl-3-(1-carboxyvinyl)-D-glucosamine + NADPH + H+ (R03192, EC 1.3.1.98). Catalysed by UDP-N-acetylmuramate dehydrogenase: murB.

Tryptophan biosynthesis, chorismate => tryptophan (module M00023, complete in this genome)
1) Chorismate <=> Anthranilate. Chorismate + Ammonia <=> Anthranilate + Pyruvate + H2O (R00985, EC 4.1.3.27). Catalysed by anthranilate synthase component I: trpE (NTHI1768); anthranilate synthase component II: trpG (NTHI1767). Alternatively: Chorismate + L-Glutamine <=> Anthranilate + Pyruvate + L-Glutamate (R00986, EC 4.1.3.27). Catalysed by anthranilate synthase component I: trpE; anthranilate synthase component II: trpG.
2) Anthranilate <=> N-(5-Phospho-D-ribosyl)anthranilate. N-(5-Phospho-D-ribosyl)anthranilate + Diphosphate <=> Anthranilate + 5-Phospho-alpha-D-ribose 1-diphosphate (R01073, EC 2.4.2.18). Catalysed by anthranilate phosphoribosyltransferase: trpD (NTHI1764).
3) N-(5-Phospho-D-ribosyl)anthranilate <=> 1-(2-Carboxyphenylamino)-1-deoxy-D-ribulose 5-phosphate (R03509, EC 5.3.1.24). Catalysed by indole-3-glycerol phosphate synthase / phosphoribosylanthranilate isomerase: trpC (NTHI1763).
4) 1-(2-Carboxyphenylamino)-1-deoxy-D-ribulose 5-phosphate <=> Indoleglycerol phosphate. 1-(2-Carboxyphenylamino)-1-deoxy-D-ribulose 5-phosphate <=> Indoleglycerol phosphate + CO2 + H2O (R03508, EC 4.1.1.48). Catalysed by indole-3-glycerol phosphate synthase / phosphoribosylanthranilate isomerase: trpC.
5) Indoleglycerol phosphate <=> L-Tryptophan. L-Serine + Indoleglycerol phosphate <=> L-Tryptophan + D-Glyceraldehyde 3-phosphate + H2O (R02722, EC 4.2.1.20). Catalysed by tryptophan synthase alpha chain: trpA (NTHI1701); tryptophan synthase beta chain: trpB (NTHI1702).

Threonine biosynthesis, aspartate => homoserine => threonine (module M00018, complete in this genome)
1) L-Aspartate <=> 4-Phospho-L-aspartate. ATP + L-Aspartate <=> ADP + 4-Phospho-L-aspartate (R00480, EC 2.7.2.4). Catalysed by bifunctional aspartokinase / homoserine dehydrogenase 1: thrA (NTHI0167).
2) 4-Phospho-L-aspartate <=> L-Aspartate 4-semialdehyde. L-Aspartate 4-semialdehyde + Orthophosphate + NADP+ <=> 4-Phospho-L-aspartate + NADPH + H+ (R02291, EC 1.2.1.11). Catalysed by aspartate-semialdehyde dehydrogenase: asd (NTHI0765).
3) L-Aspartate 4-semialdehyde <=> L-Homoserine. L-Homoserine + NAD+ <=> L-Aspartate 4-semialdehyde + NADH + H+ (R01773, EC 1.1.1.3). Catalysed by bifunctional aspartokinase / homoserine dehydrogenase 1: thrA. Alternatively: L-Homoserine + NADP+ <=> L-Aspartate 4-semialdehyde + NADPH + H+ (R01775, EC 1.1.1.3). Catalysed by bifunctional aspartokinase / homoserine dehydrogenase 1: thrA.
4) L-Homoserine <=> O-Phospho-L-homoserine. ATP + L-Homoserine <=> ADP + O-Phospho-L-homoserine (R01771, EC 2.7.1.39). Catalysed by homoserine kinase: thrB (NTHI0166).
5) O-Phospho-L-homoserine <=> L-Threonine. O-Phospho-L-homoserine + H2O <=> L-Threonine + Orthophosphate (R01466, EC 4.2.3.1). Catalysed by threonine synthase: thrC (NTHI0165).

Pyrimidine deoxyribonucleotide biosynthesis, UDP => dTTP (module M00938, complete in this genome)
1) UDP <=> dUDP. Reaction R02018 (nrdA, nrdB), as in step 7 of module M00053.
2) dUDP <=> dUTP. Reaction R02331 (ndk), as in step 8 of module M00053.
3) dUTP <=> dUMP. dUTP + H2O <=> dUMP + Diphosphate (R02100, EC 3.6.1.23). Catalysed by dUTP diphosphatase: dut (NTHI1127).
4) dUMP <=> dTMP. dUMP + 5,10-Methylenetetrahydrofolate <=> Dihydrofolate + dTMP (R02101, EC 2.1.1.45). Catalysed by thymidylate synthase: thyA (NTHI1072).
5) dTMP <=> dTDP. ATP + dTMP <=> ADP + dTDP (R02094, EC 2.7.4.9). Catalysed by dTMP kinase: tmk (NTHI0586).
6) dTDP <=> dTTP. ATP + dTDP <=> ADP + dTTP (R02093, EC 2.7.4.6). Catalysed by nucleoside-diphosphate kinase: ndk.

Guanine ribonucleotide biosynthesis, IMP => GDP,GTP (module M00050, complete in this genome)
1) IMP <=> Xanthosine 5'-phosphate. IMP + NAD+ + H2O <=> Xanthosine 5'-phosphate + NADH + H+ (R01130, EC 1.1.1.205). Catalysed by IMP dehydrogenase: guaB (NTHI0324).
2) Xanthosine 5'-phosphate <=> GMP. ATP + Xanthosine 5'-phosphate + Ammonia <=> AMP + Diphosphate + GMP (R01230, EC 6.3.5.2). Catalysed by GMP synthase (glutamine-hydrolysing): guaA (NTHI0326). Alternatively: ATP + Xanthosine 5'-phosphate + L-Glutamine + H2O <=> AMP + Diphosphate + GMP + L-Glutamate (R01231, EC 6.3.5.2). Catalysed by GMP synthase (glutamine-hydrolysing): guaA.
3) GMP <=> GDP. ATP + GMP <=> ADP + GDP (R00332, EC 2.7.4.8). Catalysed by guanylate kinase: gmk (NTHI2054).
4) GDP <=> GTP. ATP + GDP <=> ADP + GTP (R00330, EC 2.7.4.6). Catalysed by nucleoside-diphosphate kinase: ndk.

Pyrimidine ribonucleotide biosynthesis, UMP => UDP/UTP,CDP/CTP (module M00052, complete in this genome)
1) UMP <=> UDP. ATP + UMP <=> ADP + UDP (R00158, EC 2.7.4.22). Catalysed by uridylate kinase: pyrH (NTHI1225).
2) UDP <=> UTP. ATP + UDP <=> ADP + UTP (R00156, EC 2.7.4.6). Catalysed by nucleoside-diphosphate kinase: ndk.
3) UTP <=> CTP. ATP + UTP + Ammonia <=> ADP + Orthophosphate + CTP (R00571, EC 6.3.4.2). Catalysed by CTP synthase: pyrG (NTHI1238). Alternatively: ATP + UTP + L-Glutamine + H2O <=> ADP + Orthophosphate + CTP + L-Glutamate (R00573, EC 6.3.4.2). Catalysed by CTP synthase: pyrG.
4) CTP <=> CDP. ATP + CDP <=> ADP + CTP (R00570, EC 2.7.4.6). Catalysed by nucleoside-diphosphate kinase: ndk.

ADP-LDmanHep biosynthesis, sedoheptulose-7P => ADP-LDmanHep (module M00064, complete in this genome)
1) Sedoheptulose 7-phosphate <=> D-glycero-beta-D-manno-Heptose 7-phosphate (R05645, EC 5.3.1.28). Catalysed by D-sedoheptulose 7-phosphate isomerase: gmhA (NTHI1350).
2) D-glycero-beta-D-manno-Heptose 7-phosphate <=> D-glycero-beta-D-manno-Heptose 1,7-bisphosphate. ATP + D-glycero-beta-D-manno-Heptose 7-phosphate <=> ADP + D-glycero-beta-D-manno-Heptose 1,7-bisphosphate (R05646, EC 2.7.1.167). Catalysed by D-beta-D-heptose 7-phosphate kinase / D-beta-D-heptose 1-phosphate adenosyltransferase: rfaE (NTHI1607).
3) D-glycero-beta-D-manno-Heptose 1,7-bisphosphate <=> D-glycero-beta-D-manno-Heptose 1-phosphate. D-glycero-beta-D-manno-Heptose 1,7-bisphosphate + H2O <=> D-glycero-beta-D-manno-Heptose 1-phosphate + Orthophosphate (R05647, EC 3.1.3.82). Catalysed by D-glycero-D-manno-heptose 1,7-bisphosphate phosphatase: NTHI0880.
4) D-glycero-beta-D-manno-Heptose 1-phosphate <=> ADP-D-glycero-beta-D-manno-heptose. ATP + D-glycero-beta-D-manno-Heptose 1-phosphate <=> Diphosphate + ADP-D-glycero-beta-D-manno-heptose (R05644, EC 2.7.7.70). Catalysed by D-beta-D-heptose 7-phosphate kinase / D-beta-D-heptose 1-phosphate adenosyltransferase: rfaE.
5) ADP-D-glycero-beta-D-manno-heptose <=> ADP-L-glycero-beta-D-manno-heptose (R05176, EC 5.1.3.20). Catalysed by ADP-L-glycero-D-manno-heptose 6-epimerase: rfaD (NTHI1278).

Citrate cycle, second carbon oxidation, 2-oxoglutarate => oxaloacetate (module M00011, complete in this genome)
1) 2-Oxoglutarate + Enzyme N6-(lipoyl)lysine => [Dihydrolipoyllysine-residue succinyltransferase] S-succinyldihydrolipoyllysine. 2-Oxoglutarate + Thiamin diphosphate <=> 3-Carboxy-1-hydroxypropyl-ThPP + CO2 (R00621, EC 1.2.4.2). Catalysed by 2-oxoglutarate dehydrogenase E1 component: sucA (NTHI1964). Then: 3-Carboxy-1-hydroxypropyl-ThPP + Enzyme N6-(lipoyl)lysine <=> [Dihydrolipoyllysine-residue succinyltransferase] S-succinyldihydrolipoyllysine + Thiamin diphosphate (R03316, EC 1.2.4.2). Catalysed by 2-oxoglutarate dehydrogenase E1 component: sucA. Alternatively: 2-Oxoglutarate + Enzyme N6-(lipoyl)lysine <=> [Dihydrolipoyllysine-residue succinyltransferase] S-succinyldihydrolipoyllysine + CO2 (R01700, EC 1.2.4.2). Catalysed by 2-oxoglutarate dehydrogenase E1 component: sucA.
2) [Dihydrolipoyllysine-residue succinyltransferase] S-succinyldihydrolipoyllysine => Succinyl-CoA + Enzyme N6-(dihydrolipoyl)lysine. Succinyl-CoA + Enzyme N6-(dihydrolipoyl)lysine <=> CoA + [Dihydrolipoyllysine-residue succinyltransferase] S-succinyldihydrolipoyllysine (R02570, EC 2.3.1.61). Catalysed by 2-oxoglutarate dehydrogenase E2 component (dihydrolipoamide succinyltransferase): sucB (NTHI1963).
3) Enzyme N6-(dihydrolipoyl)lysine <=> Enzyme N6-(lipoyl)lysine. Enzyme N6-(dihydrolipoyl)lysine + NAD+ <=> Enzyme N6-(lipoyl)lysine + NADH + H+ (R07618, EC 1.8.1.4). Catalysed by dihydrolipoyl dehydrogenase: lpdA (NTHI1935).
4) Succinyl-CoA <=> Succinate. ATP + Succinate + CoA <=> ADP + Orthophosphate + Succinyl-CoA (R00405, EC 6.2.1.5). Catalysed by succinyl-CoA synthetase alpha subunit: sucD (NTHI1368); succinyl-CoA synthetase beta subunit: sucC (NTHI1367).
5) Succinate <=> Fumarate. Quinone + Succinate <=> Hydroquinone + Fumarate (R02164, EC 1.3.5.1). Catalysed by succinate dehydrogenase flavoprotein subunit: frdA (NTHI1002); succinate dehydrogenase iron-sulfur subunit: frdB (NTHI1000); succinate dehydrogenase subunit C: frdC (NTHI0999); succinate dehydrogenase subunit D: frdD (NTHI0998).
6) Fumarate <=> (S)-Malate. (S)-Malate <=> Fumarate + H2O (R01082, EC 4.2.1.2). Catalysed by fumarate hydratase, class II: fumC (NTHI1749).
7) (S)-Malate <=> Oxaloacetate. (S)-Malate + NAD+ <=> Oxaloacetate + NADH + H+ (R00342, EC 1.1.1.37). Catalysed by malate dehydrogenase: mdh (NTHI1381).

Coenzyme A biosynthesis, pantothenate => CoA (module M00120, complete in this genome)
1) Pantothenate <=> D-4'-Phosphopantothenate. ATP + Pantothenate <=> ADP + D-4'-Phosphopantothenate (R03018, EC 2.7.1.33). Catalysed by type I pantothenate kinase: coaA (NTHI0713).
2) D-4'-Phosphopantothenate <=> (R)-4'-Phosphopantothenoyl-L-cysteine. CTP + D-4'-Phosphopantothenate + L-Cysteine <=> CMP + Diphosphate + (R)-4'-Phosphopantothenoyl-L-cysteine (R04231, EC 6.3.2.5). Catalysed by phosphopantothenoylcysteine decarboxylase / phosphopantothenate---cysteine ligase: dfp (NTHI1126).
3) (R)-4'-Phosphopantothenoyl-L-cysteine <=> Pantetheine 4'-phosphate. (R)-4'-Phosphopantothenoyl-L-cysteine <=> Pantetheine 4'-phosphate + CO2 (R03269, EC 4.1.1.36). Catalysed by phosphopantothenoylcysteine decarboxylase / phosphopantothenate---cysteine ligase: dfp.
4) Pantetheine 4'-phosphate <=> Dephospho-CoA. ATP + Pantetheine 4'-phosphate <=> Diphosphate + Dephospho-CoA (R03035, EC 2.7.7.3). Catalysed by pantetheine-phosphate adenylyltransferase: kdtB (NTHI0771).
5) Dephospho-CoA <=> CoA. ATP + Dephospho-CoA <=> ADP + CoA (R00130, EC 2.7.1.24). Catalysed by dephospho-CoA kinase: coaE (NTHI1055).

Biotin biosynthesis, pimeloyl-ACP/CoA => biotin (module M00123, complete in this genome)
1) Pimeloyl-[acyl-carrier protein] <=> 8-Amino-7-oxononanoate. Pimeloyl-[acyl-carrier protein] + L-Alanine <=> 8-Amino-7-oxononanoate + Acyl-carrier protein + CO2 (R10124, EC 2.3.1.47). Catalysed by 8-amino-7-oxononanoate synthase: bioF (NTHI1580).
2) New starting compound: Pimeloyl-CoA <=> 8-Amino-7-oxononanoate. Pimeloyl-CoA + L-Alanine <=> 8-Amino-7-oxononanoate + CoA + CO2 (R03210, EC 2.3.1.47). Catalysed by 8-amino-7-oxononanoate synthase: bioF.
3) 8-Amino-7-oxononanoate <=> 7,8-Diaminononanoate. S-Adenosyl-L-methionine + 8-Amino-7-oxononanoate <=> S-Adenosyl-4-methylthio-2-oxobutanoate + 7,8-Diaminononanoate (R03231, EC 2.6.1.62). Catalysed by adenosylmethionine---8-amino-7-oxononanoate aminotransferase: bioA (NTHI1579).
4) 7,8-Diaminononanoate <=> Dethiobiotin. ATP + 7,8-Diaminononanoate + CO2 <=> ADP + Orthophosphate + Dethiobiotin (R03182, EC 6.3.3.3). Catalysed by dethiobiotin synthetase: bioD-B (NTHI1583), bioD-A (NTHI1685).
5) Dethiobiotin <=> Biotin. Dethiobiotin + Sulfur donor + 2 S-Adenosyl-L-methionine + 2 e- + 2 H+ <=> Biotin + 2 L-Methionine + 2 5'-Deoxyadenosine (R01078, EC 2.8.1.6). Catalysed by biotin synthase: bioB (NTHI1188).

Molybdenum cofactor biosynthesis, GTP => molybdenum cofactor (module M00880, complete in this genome)
1) GTP <=> (8S)-3',8-Cyclo-7,8-dihydroguanosine 5'-triphosphate. GTP + S-Adenosyl-L-methionine + Reduced acceptor <=> (8S)-3',8-Cyclo-7,8-dihydroguanosine 5'-triphosphate + 5'-Deoxyadenosine + L-Methionine + Acceptor (R09394, EC 4.1.99.22). Catalysed by GTP 3',8-cyclase: moaA (NTHI1978).
2) (8S)-3',8-Cyclo-7,8-dihydroguanosine 5'-triphosphate <=> Precursor Z. (8S)-3',8-Cyclo-7,8-dihydroguanosine 5'-triphosphate + H2O <=> Precursor Z + Diphosphate (R11372, EC 4.6.1.17). Catalysed by cyclic pyranopterin monophosphate synthase: moaC (NTHI1977).
3) Precursor Z <=> Molybdopterin. Precursor Z + 2 Thiocarboxy-[sulfur-carrier protein] <=> Molybdopterin + 2 Sulfur-carrier protein (R09395, EC 2.8.1.12). Catalysed by molybdopterin synthase catalytic subunit: moaE (NTHI1974).
4) Molybdopterin <=> Adenylated molybdopterin. ATP + Molybdopterin <=> Diphosphate + Adenylated molybdopterin (R09726, EC 2.7.7.75). Catalysed by molybdopterin adenylyltransferase: mog (NTHI0454).
5) Adenylated molybdopterin <=> Molybdoenzyme molybdenum cofactor. Adenylated molybdopterin + Molybdate <=> Molybdoenzyme molybdenum cofactor + AMP + H2O (R09735, EC 2.10.1.1). Catalysed by molybdopterin molybdotransferase: moeA (NTHI1682).

Adenine ribonucleotide biosynthesis, IMP => ADP,ATP (module M00049, complete in this genome)
1) IMP <=> N6-(1,2-Dicarboxyethyl)-AMP. GTP + IMP + L-Aspartate <=> GDP + Orthophosphate + N6-(1,2-Dicarboxyethyl)-AMP (R01135, EC 6.3.4.4). Catalysed by adenylosuccinate synthase: purA (NTHI1407).
2) N6-(1,2-Dicarboxyethyl)-AMP <=> AMP. N6-(1,2-Dicarboxyethyl)-AMP <=> Fumarate + AMP (R01083, EC 4.3.2.2). Catalysed by adenylosuccinate lyase: purB.
3) AMP <=> ADP. ATP + AMP <=> 2 ADP (R00127, EC 2.7.4.3). Catalysed by adenylate kinase: adk (NTHI0468).
4) ADP <=> ATP. ATP + NDP <=> ADP + Nucleoside triphosphate (R00331, EC 2.7.4.6). Catalysed by nucleoside-diphosphate kinase: ndk.

CMP-KDO biosynthesis, ribulose-5P => CMP-KDO (module M00063, complete in this genome)
1) D-Ribulose 5-phosphate <=> D-Arabinose 5-phosphate. D-Arabinose 5-phosphate <=> D-Ribulose 5-phosphate (R01530, EC 5.3.1.13). Catalysed by arabinose-5-phosphate isomerase: NTHI1981.
2) D-Arabinose 5-phosphate <=> 3-Deoxy-D-manno-octulosonate 8-phosphate. 3-Deoxy-D-manno-octulosonate 8-phosphate + Orthophosphate <=> Phosphoenolpyruvate + D-Arabinose 5-phosphate + H2O (R03254, EC 2.5.1.55). Catalysed by 2-dehydro-3-deoxyphosphooctonate aldolase (KDO 8-P synthase): kdsA (NTHI1576).
3) 3-Deoxy-D-manno-octulosonate 8-phosphate <=> 3-Deoxy-D-manno-octulosonate. 3-Deoxy-D-manno-octulosonate 8-phosphate + H2O <=> 3-Deoxy-D-manno-octulosonate + Orthophosphate (R03350, EC 3.1.3.45). Catalysed by 3-deoxy-D-manno-octulosonate 8-phosphate phosphatase (KDO 8-P phosphatase): yrbI (NTHI1982).
4) 3-Deoxy-D-manno-octulosonate <=> CMP-3-deoxy-D-manno-octulosonate. CTP + 3-Deoxy-D-manno-octulosonate <=> Diphosphate + CMP-3-deoxy-D-manno-octulosonate (R03351, EC 2.7.7.38). Catalysed by 3-deoxy-manno-octulosonate cytidylyltransferase (CMP-KDO synthetase): kdsB (NTHI0068).

Galactose degradation, Leloir pathway, galactose => alpha-D-glucose-1P (module M00632, complete in this genome)
1) D-Galactose <=> alpha-D-Galactose (R10619, EC 5.1.3.3). Catalysed by aldose 1-epimerase: galM (NTHI0982).
2) alpha-D-Galactose <=> alpha-D-Galactose 1-phosphate. ATP + alpha-D-Galactose <=> ADP + alpha-D-Galactose 1-phosphate (R01092, EC 2.7.1.6). Catalysed by galactokinase: galK (NTHI0983).
3) alpha-D-Galactose 1-phosphate + UDP-glucose <=> UDP-alpha-D-galactose + D-Glucose 1-phosphate. UDP-glucose + alpha-D-Galactose 1-phosphate <=> D-Glucose 1-phosphate + UDP-alpha-D-galactose (R00955, EC 2.7.7.12). Catalysed by UDPglucose--hexose-1-phosphate uridylyltransferase: galT (NTHI0984).
4) UDP-alpha-D-galactose <=> UDP-glucose. UDP-glucose <=> UDP-alpha-D-galactose (R00291, EC 5.1.3.2). Catalysed by UDP-glucose 4-epimerase: galE (NTHI0471).

Leucine biosynthesis, 2-oxoisovalerate => 2-oxoisocaproate (module M00432, complete in this genome)
1) 3-Methyl-2-oxobutanoic acid + Acetyl-CoA <=> alpha-Isopropylmalate. alpha-Isopropylmalate + CoA <=> Acetyl-CoA + 3-Methyl-2-oxobutanoic acid + H2O (R01213, EC 2.3.3.13). Catalysed by 2-isopropylmalate synthase: leuA (NTHI1160).
2) alpha-Isopropylmalate => (2R,3S)-3-Isopropylmalate. alpha-Isopropylmalate <=> 2-Isopropylmaleate + H2O (R03968, EC 4.2.1.33). Catalysed by 3-isopropylmalate/(R)-2-methylmalate dehydratase large subunit: leuC (NTHI1162); 3-isopropylmalate/(R)-2-methylmalate dehydratase small subunit: leuD (NTHI1163). Then: (2R,3S)-3-Isopropylmalate <=> 2-Isopropylmaleate + H2O (R04001, EC 4.2.1.33). Catalysed by 3-isopropylmalate/(R)-2-methylmalate dehydratase large subunit: leuC; 3-isopropylmalate/(R)-2-methylmalate dehydratase small subunit: leuD.
3) (2R,3S)-3-Isopropylmalate <=> 4-Methyl-2-oxopentanoate. (2R,3S)-3-Isopropylmalate + NAD+ <=> (2S)-2-Isopropyl-3-oxosuccinate + NADH + H+ (R04426, EC 1.1.1.85). Catalysed by 3-isopropylmalate dehydrogenase: leuB (NTHI1161). Then: 4-Methyl-2-oxopentanoate + CO2 <=> (2S)-2-Isopropyl-3-oxosuccinate (R01652). Non-enzymatic.

Fatty acid biosynthesis, initiation (module M00082, complete in this genome)
1) Acetyl-CoA <=> Malonyl-CoA. ATP + Acetyl-CoA + HCO3- <=> ADP + Orthophosphate + Malonyl-CoA (R00742, EC 6.4.1.2). Catalysed by acetyl-CoA carboxylase, biotin carboxylase subunit: accC (NTHI1145); acetyl-CoA carboxylase carboxyl transferase subunit alpha: accA (NTHI0528); acetyl-CoA carboxylase carboxyl transferase subunit beta: accD (NTHI1904); acetyl-CoA carboxylase biotin carboxyl carrier protein: accB (NTHI1144).
2) Malonyl-CoA <=> Malonyl-[acyl-carrier protein]. Malonyl-CoA + Acyl-carrier protein <=> CoA + Malonyl-[acyl-carrier protein] (R01626, EC 2.3.1.39). Catalysed by [acyl-carrier-protein] S-malonyltransferase: fabD (NTHI0245).
3) From the substrate of step 1: Acetyl-CoA <=> Acetyl-[acyl-carrier protein]. Reaction R01624. No gene is listed for this step.
4) Acetyl-[acyl-carrier protein] + Malonyl-[acyl-carrier protein] <=> Acetoacetyl-[acp]. Reaction R04355 (fabB), as in step 1 of module M00083.
* Alternative to steps 3-4: Acetyl-CoA + Malonyl-[acyl-carrier protein] <=> Acetoacetyl-[acp]. Acetyl-CoA + Malonyl-[acyl-carrier protein] <=> Acetoacetyl-[acp] + CoA + CO2 (R10707, EC 2.3.1.180). Catalysed by 3-oxoacyl-[acyl-carrier-protein] synthase III: fabH (NTHI0247).

Glycogen biosynthesis, glucose-1P => glycogen/starch (module M00854, complete in this genome)
1) D-Glucose 1-phosphate <=> UDP-glucose. UTP + D-Glucose 1-phosphate <=> Diphosphate + UDP-glucose (R00289, EC 2.7.7.9). Catalysed by UTP--glucose-1-phosphate uridylyltransferase: galU (NTHI0976).
2) UDP-glucose <=> Amylose. Reaction R00292. No gene is listed for this step.
3) From the substrate of step 1: D-Glucose 1-phosphate <=> ADP-glucose. ATP + D-Glucose 1-phosphate <=> Diphosphate + ADP-glucose (R00948, EC 2.7.7.27). Catalysed by glucose-1-phosphate adenylyltransferase: glgC (NTHI1807).
4) ADP-glucose <=> Amylose. ADP-glucose + Amylose <=> ADP + Amylose (R02421, EC 2.4.1.21). Catalysed by starch synthase: glgA (NTHI1806).
5) Amylose <=> Starch (R02110, EC 2.4.1.18). Catalysed by 1,4-alpha-glucan branching enzyme: glgB (NTHI1809).

Lipoic acid biosynthesis, plants and bacteria, octanoyl-ACP => dihydrolipoyl-E2/H (module M00881, complete in this genome)
1) Octanoyl-[acp] <=> [Lipoyl-carrier protein E2]-N6-octanoyl-L-lysine. Octanoyl-[acp] + Lipoyl-carrier protein E2 <=> [Lipoyl-carrier protein E2]-N6-octanoyl-L-lysine + Acyl-carrier protein (R12427, EC 2.3.1.181). Catalysed by lipoyl(octanoyl) transferase: lipB (NTHI0034).
2) [Lipoyl-carrier protein E2]-N6-octanoyl-L-lysine <=> Enzyme N6-(dihydrolipoyl)lysine. [Lipoyl-carrier protein E2]-N6-octanoyl-L-lysine + [Fe-S] cluster scaffold protein carrying a [4Fe-4S]2+ cluster + 2 S-Adenosyl-L-methionine + 2 Reduced [2Fe-2S] ferredoxin + 8 H+ <=> Enzyme N6-(dihydrolipoyl)lysine + [Fe-S] cluster scaffold protein + 2 Hydrogen sulfide + 4 Fe2+ + 2 L-Methionine + 2 5'-Deoxyadenosine + 2 Oxidized [2Fe-2S] ferredoxin (R12423, EC 2.8.1.8). Catalysed by lipoyl synthase: lipA (NTHI0033).
3) From the substrate of step 1: Octanoyl-[acp] <=> [Glycine cleavage system H]-N6-octanoyl-L-lysine. Octanoyl-[acp] + Glycine cleavage system H <=> [Glycine cleavage system H]-N6-octanoyl-L-lysine + Acyl-carrier protein (R12428, EC 2.3.1.181). Catalysed by lipoyl(octanoyl) transferase: lipB.
4) [Glycine cleavage system H]-N6-octanoyl-L-lysine <=> Dihydrolipoylprotein. [Glycine cleavage system H]-N6-octanoyl-L-lysine + [Fe-S] cluster scaffold protein carrying a [4Fe-4S]2+ cluster + 2 S-Adenosyl-L-methionine + 2 Reduced [2Fe-2S] ferredoxin + 8 H+ <=> Dihydrolipoylprotein + [Fe-S] cluster scaffold protein + 2 Hydrogen sulfide + 4 Fe2+ + 2 L-Methionine + 2 5'-Deoxyadenosine + 2 Oxidized [2Fe-2S] ferredoxin (R12424, EC 2.8.1.8). Catalysed by lipoyl synthase: lipA.

Thiamine salvage pathway, HMP/HET => TMP (module M00899, complete in this genome)
1) 5-(2-Hydroxyethyl)-4-methylthiazole <=> 4-Methyl-5-(2-phosphooxyethyl)thiazole. ATP + 5-(2-Hydroxyethyl)-4-methylthiazole <=> ADP + 4-Methyl-5-(2-phosphooxyethyl)thiazole (R04448, EC 2.7.1.50). Catalysed by hydroxyethylthiazole kinase: thiM (NTHI0540).
2) New starting compound: 4-Amino-5-hydroxymethyl-2-methylpyrimidine <=> 4-Amino-2-methyl-5-(phosphooxymethyl)pyrimidine. ATP + 4-Amino-5-hydroxymethyl-2-methylpyrimidine <=> ADP + 4-Amino-2-methyl-5-(phosphooxymethyl)pyrimidine (R03471, EC 2.7.1.49). Catalysed by hydroxymethylpyrimidine/phosphomethylpyrimidine kinase: thiD (NTHI0541).
3) 4-Amino-2-methyl-5-(phosphooxymethyl)pyrimidine <=> 4-Amino-5-hydroxymethyl-2-methylpyrimidine diphosphate. ATP + 4-Amino-2-methyl-5-(phosphooxymethyl)pyrimidine <=> ADP + 4-Amino-5-hydroxymethyl-2-methylpyrimidine diphosphate (R04509, EC 2.7.4.7). Catalysed by hydroxymethylpyrimidine/phosphomethylpyrimidine kinase: thiD.
4) 4-Amino-5-hydroxymethyl-2-methylpyrimidine diphosphate + 4-Methyl-5-(2-phosphooxyethyl)thiazole <=> Thiamin monophosphate. 4-Amino-5-hydroxymethyl-2-methylpyrimidine diphosphate + 4-Methyl-5-(2-phosphooxyethyl)thiazole <=> Diphosphate + Thiamin monophosphate (R03223, EC 2.5.1.3). Catalysed by thiamine-phosphate pyrophosphorylase: thiE (NTHI0542).

Serine biosynthesis, glycerate-3P => serine (module M00020, complete in this genome)
1) 3-Phospho-D-glycerate <=> 3-Phosphonooxypyruvate. 3-Phospho-D-glycerate + NAD+ <=> 3-Phosphonooxypyruvate + NADH + H+ (R01513, EC 1.1.1.95). Catalysed by D-3-phosphoglycerate dehydrogenase / 2-oxoglutarate reductase: serA (NTHI0596).
2) 3-Phosphonooxypyruvate <=> O-Phospho-L-serine. O-Phospho-L-serine + 2-Oxoglutarate <=> 3-Phosphonooxypyruvate + L-Glutamate (R04173, EC 2.6.1.52). Catalysed by phosphoserine aminotransferase: serC (NTHI1335).
3) O-Phospho-L-serine <=> L-Serine. O-Phospho-L-serine + H2O <=> L-Serine + Orthophosphate (R00582, EC 3.1.3.3). Catalysed by phosphoserine phosphatase: serB (NTHI1192).

Proline biosynthesis, glutamate => proline (module M00015, complete in this genome)
1) L-Glutamate <=> L-Glutamyl 5-phosphate. ATP + L-Glutamate <=> ADP + L-Glutamyl 5-phosphate (R00239, EC 2.7.2.11). Catalysed by glutamate 5-kinase: proB (NTHI1066).
2) L-Glutamyl 5-phosphate <=> L-Glutamate 5-semialdehyde. L-Glutamate 5-semialdehyde + Orthophosphate + NADP+ <=> L-Glutamyl 5-phosphate + NADPH + H+ (R03313, EC 1.2.1.41). Catalysed by glutamate-5-semialdehyde dehydrogenase: proA (NTHI1926).
3) L-Glutamate 5-semialdehyde <=> (S)-1-Pyrroline-5-carboxylate. L-Glutamate 5-semialdehyde <=> (S)-1-Pyrroline-5-carboxylate + H2O (R03314). Non-enzymatic.
4) (S)-1-Pyrroline-5-carboxylate <=> L-Proline. L-Proline + NADP+ <=> (S)-1-Pyrroline-5-carboxylate + NADPH + H+ (R01251, EC 1.5.1.2). Catalysed by pyrroline-5-carboxylate reductase: proC (NTHI0426).
